AGORA2 Fusobacterium nucleatum subsp nucleatum ATCC 25586: Glycerophospholipid metabolism
Organism: Fusobacterium nucleatum subsp nucleatum ATCC 25586
125 reactions and 21 genes.

reaction | equation | compartment | EC | gene rule | PMID
AIHPDCOATA: 14-methyl-hexa-decanoyl-ACP[acyl-carrier-protein] transferase | 14-methyl-hexa-decanoyl-ACP + CoA <=> acyl carrier protein + fa12coa,Anteiso-C17:0 CoA Anteisoheptadecanoyl-CoA | cytosol | 2.3.1.180 | g.191.peg.1252 | -
2MBCOATA: 2-methylbutanoyl-CoA[acyl-carrier-protein] transferase | 2-methylbutanoyl-CoA(4-) + acyl carrier protein <=> 2-methylbutanoyl-ACP,2-methylbutyryl-ACP + CoA | cytosol | 2.3.1.180 | g.191.peg.1252 | -
AIPDCOATA: 12-methyl-tetra-decanoyl-ACP[acyl-carrier-protein] transferase | 12-methyl-tetra-decanoyl-ACP + CoA <=> acyl carrier protein + fa4coa,Anteiso-C15:0 CoA Anteisopentadecanoyl-CoA | cytosol | 2.3.1.180 | g.191.peg.1252 | -
IBCOATA: 2-methylpropionyl-CoA[acyl-carrier-protein] transferase | acyl carrier protein + isobutyryl-CoA(4-) <=> 2-methylpropionyl-ACP,isobutyryl-ACP + CoA | cytosol | 2.3.1.180 | g.191.peg.1252 | -
IHDCOATA: 14-methyl-pentadecanoyl-ACP[acyl-carrier-protein] transferase | 14-methyl-pentadecanoyl-ACP + CoA <=> acyl carrier protein + fa6coa,Iso-C16:0 CoA Isohexadecanoyl-CoA | cytosol | 2.3.1.180 | g.191.peg.1252 | -
IHPDCOATA: 15-methyl-hexa-decanoyl-ACP[acyl-carrier-protein] transferase | 15-methyl-hexa-decanoyl-ACP + CoA <=> acyl carrier protein + fa11coa, Iso-C17:0 CoA Isoheptadecanoyl-CoA | cytosol | 2.3.1.180 | g.191.peg.1252 | -
IPDCOATA: 13-methyl-tetra-decanoyl-ACP[acyl-carrier-protein] transferase | 13-methyl-tetra-decanoyl-ACP + CoA <=> acyl carrier protein + fa3coa,Iso-C15:0 CoA Isopentadecanoyl-CoA | cytosol | 2.3.1.180 | g.191.peg.1252 | -
ITDCOATA: 12-methyl-tridecanoyl-ACP[acyl-carrier-protein] transferase | 12-methyl-tridecanoyl-ACP + CoA <=> acyl carrier protein + fa1coa,Iso-C14:0 CoA Isotetradecanoyl-CoA | cytosol | 2.3.1.180 | g.191.peg.1252 | -
IVCOATA: 3-methylbutanoyl-CoA[acyl-carrier-protein] transferase | acyl carrier protein + Isovaleryl-CoA <=> 3-methylbutanoyl-ACP,isovaleryl-ACP + CoA | cytosol | 2.3.1.180 | g.191.peg.1252 | -
PMTCOATA: hexadecanoyl-ACP[acyl-carrier-protein] transferase | CoA + Palmitoyl-ACP (n-C16:0ACP) <=> acyl carrier protein + Palmitoyl-CoA (n-C16:0CoA) | cytosol | 2.3.1.180 | g.191.peg.1252 | -
STCOATA: stearyl-ACP[acyl-carrier-protein] transferase | CoA + Octadecanoyl-ACP (n-C18:0ACP) <=> acyl carrier protein + Stearoyl-CoA (n-C18:0CoA) | cytosol | 2.3.1.180 | g.191.peg.1252 | -
TDCOATA: tetradecanoyl-ACP[acyl-carrier-protein] transferase | CoA + Myristoyl-ACP (n-C14:0ACP) <=> acyl carrier protein + Tetradecanoyl-CoA (n-C14:0CoA) | cytosol | 2.3.1.180 | g.191.peg.1252 | -
ACOAAGPAT140: myristoyl-1-acylglycerol-3-phosphate O-acyltransferase | 1-tetradecanoyl-sn-glycerol 3-phosphate + Tetradecanoyl-CoA (n-C14:0CoA) => CoA + 1,2-ditetradecanoyl-sn-glycerol 3-phosphate | cytosol | 2.3.1.51 | g.191.peg.808 | -
DASYN140: CDP-diacylglycerol synthetase (n-C14:0) | CTP + H+ + 1,2-ditetradecanoyl-sn-glycerol 3-phosphate => CDP-1,2-ditetradecanoylglycerol + Diphosphate | cytosol | 2.7.7.41 | g.191.peg.404 or g.191.peg.308 | -
PGSA140: Phosphatidylglycerol synthase (n-C14:0) | CDP-1,2-ditetradecanoylglycerol + Glycerol 3-phosphate => CMP + H+ + Phosphatidylglycerophosphate (ditetradecanoyl, n-C14:0) | cytosol | 2.7.8.5 | g.191.peg.1579 or g.191.peg.162 | -
PGPP140: phosphatidylglycerol phosphate phosphatase (n-C14:0) | H2O + Phosphatidylglycerophosphate (ditetradecanoyl, n-C14:0) => Phosphatidylglycerol (ditetradecanoyl, n-C14:0) + phosphate | cytosol | 3.1.3.27 | g.191.peg.1595 | -
CLPNS140: myristoyl-cardiolipin synthase | 2 Phosphatidylglycerol (ditetradecanoyl, n-C14:0) <=> cardiolipin (tetratetradecanoyl, n-C14:0) + Glycerol | cytosol | 2.7.8.- | g.191.peg.468 | -
CLPNS160: palmitoyl-cardiolipin synthase | 2 Phosphatidylglycerol (dihexadecanoyl, n-C16:0) <=> cardiolipin (tetrahexadecanoyl, n-C16:0) + Glycerol | cytosol | 2.7.8.- | g.191.peg.468 | -
CLPNS180: stearoyl-cardiolipin synthase | 2 Phosphatidylglycerol (dioctadecanoyl, n-C18:0) <=> cardiolipin (tetraoctadecanoyl, n-C18:0) + Glycerol | cytosol | 2.7.8.- | g.191.peg.468 | -
CLPNSAI15: anteisopentadecanoyl-cardiolipin synthase | 2 Phosphatidylglycerol (12-methyl-tetradecanoyl, anteiso-C15) <=> cardiolipin (12-methyl-tetradecanoyl, anteiso-C15) + Glycerol | cytosol | 2.7.8.- | g.191.peg.468 | -
CLPNSAI17: anteisoheptadecanoyl-cardiolipin synthase | 2 Phosphatidylglycerol (14-methyl-hexadecanoyl, anteiso-C17) <=> cardiolipin (14-methyl-hexadecanoyl, anteiso-C17) + Glycerol | cytosol | 2.7.8.- | g.191.peg.468 | -
CLPNSI14: isotetradecanoyl-cardiolipin synthase | 2 Phosphatidylglycerol (12-methyltridecanoyl, iso-C14) <=> cardiolipin (12-methyl-tridecanoyl, iso-C14) + Glycerol | cytosol | 2.7.8.- | g.191.peg.468 | -
CLPNSI15: isopentadecanoyl-cardiolipin synthase | 2 Phosphatidylglycerol (13-methyltetradecanoyl, iso-C15) <=> cardiolipin (13-methyl-tetradecanoyl, iso-C15) + Glycerol | cytosol | 2.7.8.- | g.191.peg.468 | -
CLPNSI16: isohexadecanoyl-cardiolipin synthase | 2 Phosphatidylglycerol (14-methylpentadecanoyl, iso-C16) <=> cardiolipin (14-methyl-pentadecanoyl, iso-C16) + Glycerol | cytosol | 2.7.8.- | g.191.peg.468 | -
CLPNSI17: isoheptadecanoyl-cardiolipin synthase | 2 Phosphatidylglycerol (15-methyl-hexadecanoyl, iso-C17) <=> cardiolipin (15-methyl-hexadecanoyl, iso-C17) + Glycerol | cytosol | 2.7.8.- | g.191.peg.468 | -
GLYK: Glycerol Kinase | ATP + Glycerol => ADP + Glycerol 3-phosphate + H+ | cytosol | 2.7.1.30 | g.191.peg.1589 | -
G3PAT120: glycerol-3-phosphate acyltransferase (C12:0) | Dodecanoyl-ACP (n-C12:0ACP) + Glycerol 3-phosphate => 1-acyl-sn-glycerol 3-phosphate(2-) + acyl carrier protein | cytosol | 2.3.1.15 | (g.191.peg.701) and (g.191.peg.1781) | -
AGPAT120: 1-tetradecanoyl-sn-glycerol 3-phosphate O-acyltransferase (n-C12:0) | 1-acyl-sn-glycerol 3-phosphate(2-) + Dodecanoyl-ACP (n-C12:0ACP) => acyl carrier protein + 1,2-didodecanoyl-sn-glycerol 3-phosphate | cytosol | 2.3.1.51 | g.191.peg.808 | -
DASYN120: CDP-diacylglycerol synthetase (n-C12:0) | CTP + H+ + 1,2-didodecanoyl-sn-glycerol 3-phosphate => CDP-1,2-didodecanoylglycerol + Diphosphate | cytosol | 2.7.7.41 | g.191.peg.404 or g.191.peg.308 | -
PGSA120: Phosphatidylglycerol synthase (n-C12:0) | CDP-1,2-didodecanoylglycerol + Glycerol 3-phosphate => CMP + H+ + Phosphatidylglycerophosphate (didodecanoyl, n-C12:0) | cytosol | 2.7.8.5 | g.191.peg.162 or g.191.peg.1579 | -
PGPP120: phosphatidylglycerol phosphate phosphatase (n-C14:0) | H2O + Phosphatidylglycerophosphate (didodecanoyl, n-C12:0) => Phosphatidylglycerol (didodecanoyl, n-C12:0) + phosphate | cytosol | 3.1.3.27 | g.191.peg.1595 | -
PSSA120: Phosphatidylserine syntase (n-C12:0) | CDP-1,2-didodecanoylglycerol + L-serine => CMP + H+ + phosphatidylserine (didodecanoyl, n-C12:0) | cytosol | 2.7.8.8 | g.191.peg.804 | -
PSD120: Phosphatidylserine decarboxylase (n-C12:0) | H+ + phosphatidylserine (didodecanoyl, n-C12:0) => CO2 + phosphatidylethanolamine (didodecanoyl, n-C12:0) | cytosol | 4.1.1.65 | g.191.peg.1079 | -
G3PAT140: glycerol-3-phosphate acyltransferase (C14:0) | Glycerol 3-phosphate + Myristoyl-ACP (n-C14:0ACP) => 1-tetradecanoyl-sn-glycerol 3-phosphate + acyl carrier protein | cytosol | 2.3.1.15 | (g.191.peg.1781) and (g.191.peg.701) | -
AGPAT140: 1-tetradecanoyl-sn-glycerol 3-phosphate O-acyltransferase (n-C14:0) | 1-tetradecanoyl-sn-glycerol 3-phosphate + Myristoyl-ACP (n-C14:0ACP) => acyl carrier protein + 1,2-ditetradecanoyl-sn-glycerol 3-phosphate | cytosol | 2.3.1.51 | g.191.peg.808 | -
G3PAT141: glycerol-3-phosphate acyltransferase (C14:1) | Glycerol 3-phosphate + cis-tetradec-7-enoyl-[acyl-carrier protein] (n-C14:1) => 1-tetradec-7-enoyl-sn-glycerol 3-phosphate + acyl carrier protein | cytosol | 2.3.1.15 | (g.191.peg.1781) and (g.191.peg.701) | -
AGPAT141: 1-tetradec-7-enoyl-sn-glycerol 3-phosphate O-acyltransferase (n-C14:1) | 1-tetradec-7-enoyl-sn-glycerol 3-phosphate + cis-tetradec-7-enoyl-[acyl-carrier protein] (n-C14:1) => acyl carrier protein + 1,2-ditetradec-7-enoyl-sn-glycerol 3-phosphate | cytosol | 2.3.1.51 | g.191.peg.808 | -
DASYN141: CDP-diacylglycerol synthetase (n-C14:1) | CTP + H+ + 1,2-ditetradec-7-enoyl-sn-glycerol 3-phosphate => CDP-1,2-ditetradec-7-enoylglycerol + Diphosphate | cytosol | 2.7.7.41 | g.191.peg.404 or g.191.peg.308 | -
PGSA141: Phosphatidylglycerol synthase (n-C14:1) | CDP-1,2-ditetradec-7-enoylglycerol + Glycerol 3-phosphate => CMP + H+ + Phosphatidylglycerophosphate (ditetradec-7-enoyl, n-C14:1) | cytosol | 2.7.8.5 | g.191.peg.162 or g.191.peg.1579 | -
PGPP141: phosphatidylglycerol phosphate phosphatase (n-C14:1) | H2O + Phosphatidylglycerophosphate (ditetradec-7-enoyl, n-C14:1) => Phosphatidylglycerol (ditetradec-7-enoyl, n-C14:1) + phosphate | cytosol | 3.1.3.27 | g.191.peg.1595 | -
PSSA141: Phosphatidylserine syntase (n-C14:1) | CDP-1,2-ditetradec-7-enoylglycerol + L-serine => CMP + H+ + phosphatidylserine (ditetradec-7-enoyl, n-C14:1) | cytosol | 2.7.8.8 | g.191.peg.804 | -
PSD141: Phosphatidylserine decarboxylase (n-C14:1) | H+ + phosphatidylserine (ditetradec-7-enoyl, n-C14:1) => CO2 + phosphatidylethanolamine (ditetradec-7-enoyl, n-C14:1) | cytosol | 4.1.1.65 | g.191.peg.1079 | -
G3PAT160: glycerol-3-phosphate acyltransferase (C16:0) | Glycerol 3-phosphate + Palmitoyl-ACP (n-C16:0ACP) => 1-hexadecanoyl-sn-glycerol 3-phosphate + acyl carrier protein | cytosol | 2.3.1.15 | (g.191.peg.1781) and (g.191.peg.701) | -
ACOAAGPAT160: palmitoyl-1-acylglycerol-3-phosphate O-acyltransferase | 1-hexadecanoyl-sn-glycerol 3-phosphate + Palmitoyl-CoA (n-C16:0CoA) => CoA + 1,2-dihexadecanoyl-sn-glycerol 3-phosphate | cytosol | 2.3.1.51 | g.191.peg.808 | -
DASYN160: CDP-diacylglycerol synthetase (n-C16:0) | CTP + H+ + 1,2-dihexadecanoyl-sn-glycerol 3-phosphate => CDP-1,2-dihexadecanoylglycerol + Diphosphate | cytosol | 2.7.7.41 | g.191.peg.404 or g.191.peg.308 | -
PGSA160: Phosphatidylglycerol synthase (n-C16:0) | CDP-1,2-dihexadecanoylglycerol + Glycerol 3-phosphate => CMP + H+ + Phosphatidylglycerophosphate (dihexadecanoyl, n-C16:0) | cytosol | 2.7.8.5 | g.191.peg.1579 or g.191.peg.162 | -
PGPP160: phosphatidylglycerol phosphate phosphatase (n-C16:0) | H2O + Phosphatidylglycerophosphate (dihexadecanoyl, n-C16:0) => Phosphatidylglycerol (dihexadecanoyl, n-C16:0) + phosphate | cytosol | 3.1.3.27 | g.191.peg.1595 | -
PSSA160: Phosphatidylserine syntase (n-C16:0) | CDP-1,2-dihexadecanoylglycerol + L-serine => CMP + H+ + phosphatidylserine (dihexadecanoyl, n-C16:0) | cytosol | 2.7.8.8 | g.191.peg.804 | -
PSD160: Phosphatidylserine decarboxylase (n-C16:0) | H+ + phosphatidylserine (dihexadecanoyl, n-C16:0) => CO2 + phosphatidylethanolamine (dihexadecanoyl, n-C16:0) | cytosol | 4.1.1.65 | g.191.peg.1079 | -
AGPAT160: 1-hexadecanoyl-sn-glycerol 3-phosphate O-acyltransferase (n-C16:0) | 1-hexadecanoyl-sn-glycerol 3-phosphate + Palmitoyl-ACP (n-C16:0ACP) => acyl carrier protein + 1,2-dihexadecanoyl-sn-glycerol 3-phosphate | cytosol | 2.3.1.51 | g.191.peg.808 | -
G3PAT161: glycerol-3-phosphate acyltransferase (C16:1) | Glycerol 3-phosphate + cis-hexadec-9-enoyl-[acyl-carrier protein] (n-C16:1) => 1-hexadec-9-enoyl-sn-glycerol 3-phosphate + acyl carrier protein | cytosol | 2.3.1.15 | (g.191.peg.701) and (g.191.peg.1781) | -
AGPAT161: 1-hexadec-7-enoyl-sn-glycerol 3-phosphate O-acyltransferase (n-C16:1) | 1-hexadec-9-enoyl-sn-glycerol 3-phosphate + cis-hexadec-9-enoyl-[acyl-carrier protein] (n-C16:1) => acyl carrier protein + 1,2-dihexadec-9-enoyl-sn-glycerol 3-phosphate | cytosol | 2.3.1.51 | g.191.peg.808 | -
DASYN161: CDP-diacylglycerol synthetase (n-C16:1) | CTP + H+ + 1,2-dihexadec-9-enoyl-sn-glycerol 3-phosphate => CDP-1,2-dihexadec-9-enoylglycerol + Diphosphate | cytosol | 2.7.7.41 | g.191.peg.404 or g.191.peg.308 | -
PGSA161: Phosphatidylglycerol synthase (n-C16:1) | CDP-1,2-dihexadec-9-enoylglycerol + Glycerol 3-phosphate => CMP + H+ + Phosphatidylglycerophosphate (dihexadec-9-enoyl, n-C16:1) | cytosol | 2.7.8.5 | g.191.peg.162 or g.191.peg.1579 | -
PGPP161: phosphatidylglycerol phosphate phosphatase (n-C16:1) | H2O + Phosphatidylglycerophosphate (dihexadec-9-enoyl, n-C16:1) => Phosphatidylglycerol (dihexadec-9-enoyl, n-C16:1) + phosphate | cytosol | 3.1.3.27 | g.191.peg.1595 | -
PSSA161: Phosphatidylserine syntase (n-C16:1) | CDP-1,2-dihexadec-9-enoylglycerol + L-serine => CMP + H+ + phosphatidylserine (dihexadec-9-enoyl, n-C16:1) | cytosol | 2.7.8.8 | g.191.peg.804 | -
PSD161: Phosphatidylserine decarboxylase (n-C16:1) | H+ + phosphatidylserine (dihexadec-9-enoyl, n-C16:1) => CO2 + phosphatidylethanolamine (dihexadec-9enoyl, n-C16:1) | cytosol | 4.1.1.65 | g.191.peg.1079 | -
G3PAT180: glycerol-3-phosphate acyltransferase (C18:0) | Glycerol 3-phosphate + Octadecanoyl-ACP (n-C18:0ACP) => 1-octadecanoyl-sn-glycerol 3-phosphate + acyl carrier protein | cytosol | 2.3.1.15 | (g.191.peg.701) and (g.191.peg.1781) | -
ACOAAGPAT180: stearoyl-1-acylglycerol-3-phosphate O-acyltransferase | 1-octadecanoyl-sn-glycerol 3-phosphate + Stearoyl-CoA (n-C18:0CoA) => CoA + 1,2-dioctadecanoyl-sn-glycerol 3-phosphate | cytosol | 2.3.1.51 | g.191.peg.808 | -
DASYN180: CDP-diacylglycerol synthetase (n-C18:0) | CTP + H+ + 1,2-dioctadecanoyl-sn-glycerol 3-phosphate => CDP-1,2-dioctadecanoylglycerol + Diphosphate | cytosol | 2.7.7.41 | g.191.peg.308 or g.191.peg.404 | -
PGSA180: Phosphatidylglycerol synthase (n-C18:0) | CDP-1,2-dioctadecanoylglycerol + Glycerol 3-phosphate => CMP + H+ + Phosphatidylglycerophosphate (dioctadecanoyl, n-C18:0) | cytosol | 2.7.8.5 | g.191.peg.1579 or g.191.peg.162 | -
PGPP180: phosphatidylglycerol phosphate phosphatase (n-C18:0) | H2O + Phosphatidylglycerophosphate (dioctadecanoyl, n-C18:0) => Phosphatidylglycerol (dioctadecanoyl, n-C18:0) + phosphate | cytosol | 3.1.3.27 | g.191.peg.1595 | -
PSSA180: Phosphatidylserine syntase (n-C18:0) | CDP-1,2-dioctadecanoylglycerol + L-serine => CMP + H+ + phosphatidylserine (dioctadecanoyl, n-C18:0) | cytosol | 2.7.8.8 | g.191.peg.804 | -
PSD180: Phosphatidylserine decarboxylase (n-C18:0) | H+ + phosphatidylserine (dioctadecanoyl, n-C18:0) => CO2 + phosphatidylethanolamine (dioctadecanoyl, n-C18:0) | cytosol | 4.1.1.65 | g.191.peg.1079 | -
AGPAT180: 1-octadecanoyl-sn-glycerol 3-phosphate O-acyltransferase (n-C18:0) | 1-octadecanoyl-sn-glycerol 3-phosphate + Octadecanoyl-ACP (n-C18:0ACP) => acyl carrier protein + 1,2-dioctadecanoyl-sn-glycerol 3-phosphate | cytosol | 2.3.1.51 | g.191.peg.808 | -
G3PAT181: glycerol-3-phosphate acyltransferase (C18:1) | Glycerol 3-phosphate + cis-octadec-11-enoyl-[acyl-carrier protein] (n-C18:1) => 1-octadec-11-enoyl-sn-glycerol 3-phosphate + acyl carrier protein | cytosol | 2.3.1.15 | (g.191.peg.701) and (g.191.peg.1781) | -
AGPAT181: 1-octadec-7-enoyl-sn-glycerol 3-phosphate O-acyltransferase (n-C18:1) | 1-octadec-11-enoyl-sn-glycerol 3-phosphate + cis-octadec-11-enoyl-[acyl-carrier protein] (n-C18:1) => acyl carrier protein + 1,2-dioctadec-11-enoyl-sn-glycerol 3-phosphate | cytosol | 2.3.1.51 | g.191.peg.808 | -
DASYN181: CDP-diacylglycerol synthetase (n-C18:1) | CTP + H+ + 1,2-dioctadec-11-enoyl-sn-glycerol 3-phosphate => CDP-1,2-dioctadec-11-enoylglycerol + Diphosphate | cytosol | 2.7.7.41 | g.191.peg.308 or g.191.peg.404 | -
PGSA181: Phosphatidylglycerol synthase (n-C18:1) | CDP-1,2-dioctadec-11-enoylglycerol + Glycerol 3-phosphate => CMP + H+ + Phosphatidylglycerophosphate (dioctadec-11-enoyl, n-C18:1) | cytosol | 2.7.8.5 | g.191.peg.162 or g.191.peg.1579 | -
PGPP181: phosphatidylglycerol phosphate phosphatase (n-C18:1) | H2O + Phosphatidylglycerophosphate (dioctadec-11-enoyl, n-C18:1) => Phosphatidylglycerol (dioctadec-11-enoyl, n-C18:1) + phosphate | cytosol | 3.1.3.27 | g.191.peg.1595 | -
PSSA181: Phosphatidylserine syntase (n-C18:1) | CDP-1,2-dioctadec-11-enoylglycerol + L-serine => CMP + H+ + phosphatidylserine (dioctadec-11-enoyl, n-C18:1) | cytosol | 2.7.8.8 | g.191.peg.804 | -
PSD181: Phosphatidylserine decarboxylase (n-C18:1) | H+ + phosphatidylserine (dioctadec-11-enoyl, n-C18:1) => CO2 + phosphatidylethanolamine (dioctadec-11-enoyl, n-C18:1) | cytosol | 4.1.1.65 | g.191.peg.1079 | -
G3PATAI15: anteisopentadecanoyl-glycerol-3-phosphate O-acyltransferase | fa4coa,Anteiso-C15:0 CoA Anteisopentadecanoyl-CoA + Glycerol 3-phosphate + H+ => 1-anteisopentadecanoyl-sn-glycerol 3-phosphate (12-methyl-tetradecanoyl, anteiso-C15) + CoA | cytosol | 2.3.1.15 | (g.191.peg.701) and (g.191.peg.1781) | -
ACOAAGPATAI15: anteisopentadecanoyl-1-acylglycerol-3-phosphate O-acyltransferase | 1-anteisopentadecanoyl-sn-glycerol 3-phosphate (12-methyl-tetradecanoyl, anteiso-C15) + fa4coa,Anteiso-C15:0 CoA Anteisopentadecanoyl-CoA => CoA + H+ + 1,2-dianteisopentadecanoyl-sn-glycerol 3-phosphate (12-methyl-tetradecanoyl, anteiso-C15) | cytosol | 2.3.1.51 | g.191.peg.808 | -
DASYNAI15: anteisopentadecanoyl-phosphatidate cytidylyltransferase | CTP + H+ + 1,2-dianteisopentadecanoyl-sn-glycerol 3-phosphate (12-methyl-tetradecanoyl, anteiso-C15) => CDP-1,2-dianteisopentadecanoylglycerol (12-methyl-tetradecanoyl, anteiso-C15) + Diphosphate | cytosol | 2.7.7.41 | g.191.peg.308 or g.191.peg.404 | -
PGSAAI15: anteisopentadecanoyl-CDPdiacylglycerolsn-glycerol-3-phosphate 3-phosphatidyltransferase | CDP-1,2-dianteisopentadecanoylglycerol (12-methyl-tetradecanoyl, anteiso-C15) + Glycerol 3-phosphate => CMP + H+ + Phosphatidylglycerophosphate (12-methyl-tetradecanoyl, anteiso-C15) | cytosol | 2.7.8.5 | g.191.peg.162 or g.191.peg.1579 | -
PGPPAI15: anteisopentadecanoyl-Phosphatidylglycerophosphate phosphohydrolase | H2O + Phosphatidylglycerophosphate (12-methyl-tetradecanoyl, anteiso-C15) => Phosphatidylglycerol (12-methyl-tetradecanoyl, anteiso-C15) + phosphate | cytosol | 3.1.3.27 | g.191.peg.1595 | -
PSSAAI15: anteisopentadecanoyl-CDPdiacylglycerol-serine O-phosphatidyltransferase | CDP-1,2-dianteisopentadecanoylglycerol (12-methyl-tetradecanoyl, anteiso-C15) + L-serine => CMP + H+ + Phosphatidylserine (12-methyl-tetradecanoyl, anteiso-C15) | cytosol | 2.7.8.8 | g.191.peg.804 | -
PSDAI15: anteisopentadecanoyl-phosphatidylserine decarboxylase | H+ + Phosphatidylserine (12-methyl-tetradecanoyl, anteiso-C15) => CO2 + Phosphatidylethanolamine (12-methyl-tetradecanoyl, anteiso-C15) | cytosol | 4.1.1.65 | g.191.peg.1079 | -
G3PATAI17: anteisoheptadecanoyl-glycerol-3-phosphate O-acyltransferase | fa12coa,Anteiso-C17:0 CoA Anteisoheptadecanoyl-CoA + Glycerol 3-phosphate => 1-anteisoheptadecanoyl-sn-glycerol 3-phosphate (14-methyl-hexadecanoyl, anteiso-C17) + CoA | cytosol | 2.3.1.15 | (g.191.peg.701) and (g.191.peg.1781) | -
ACOAAGPATAI17: anteisoheptadecanoyl-1-acylglycerol-3-phosphate O-acyltransferase | 1-anteisoheptadecanoyl-sn-glycerol 3-phosphate (14-methyl-hexadecanoyl, anteiso-C17) + fa12coa,Anteiso-C17:0 CoA Anteisoheptadecanoyl-CoA => CoA + 1,2-dianteisoheptadecanoyl-sn-glycerol 3-phosphate (14-methyl-hexadecanoyl, anteiso-C17) | cytosol | 2.3.1.51 | g.191.peg.808 | -
DASYNAI17: anteisoheptadecanoyl-phosphatidate cytidylyltransferase | CTP + H+ + 1,2-dianteisoheptadecanoyl-sn-glycerol 3-phosphate (14-methyl-hexadecanoyl, anteiso-C17) => CDP-1,2-dianteisoheptadecanoylglycerol (14-methyl-hexadecanoyl, anteiso-C17) + Diphosphate | cytosol | 2.7.7.41 | g.191.peg.404 or g.191.peg.308 | -
PGSAAI17: anteisoheptadecanoyl-CDPdiacylglycerolsn-glycerol-3-phosphate 3-phosphatidyltransferase | CDP-1,2-dianteisoheptadecanoylglycerol (14-methyl-hexadecanoyl, anteiso-C17) + Glycerol 3-phosphate => CMP + H+ + Phosphatidylglycerophosphate (14-methyl-hexadecanoyl, anteiso-C17) | cytosol | 2.7.8.5 | g.191.peg.1579 or g.191.peg.162 | -
PGPPAI17: anteisoheptadecanoyl-Phosphatidylglycerophosphate phosphohydrolase | H2O + Phosphatidylglycerophosphate (14-methyl-hexadecanoyl, anteiso-C17) => Phosphatidylglycerol (14-methyl-hexadecanoyl, anteiso-C17) + phosphate | cytosol | 3.1.3.27 | g.191.peg.1595 | -
PSSAAI17: anteisoheptadecanoyl-CDPdiacylglycerol-serine O-phosphatidyltransferase | CDP-1,2-dianteisoheptadecanoylglycerol (14-methyl-hexadecanoyl, anteiso-C17) + L-serine => CMP + H+ + Phosphatidylserine (14-methyl-hexadecanoyl, anteiso-C17) | cytosol | 2.7.8.8 | g.191.peg.804 | -
PSDAI17: anteisoheptadecanoyl-phosphatidylserine decarboxylase | H+ + Phosphatidylserine (14-methyl-hexadecanoyl, anteiso-C17) => CO2 + Phosphatidylethanolamine (14-methyl-hexadecanoyl, anteiso-C17) | cytosol | 4.1.1.65 | g.191.peg.1079 | -
G3PATI14: isotetradecanoyl-glycerol-3-phosphate O-acyltransferase | Glycerol 3-phosphate + H+ + fa1coa,Iso-C14:0 CoA Isotetradecanoyl-CoA => 1-isotetradecanoyl-sn-glycerol 3-phosphate (12-methyl-tridecanoyl, iso-C14) + CoA | cytosol | 2.3.1.15 | (g.191.peg.1781) and (g.191.peg.701) | -
ACOAAGPATI14: isotetradecanoyl-1-acylglycerol-3-phosphate O-acyltransferase | 1-isotetradecanoyl-sn-glycerol 3-phosphate (12-methyl-tridecanoyl, iso-C14) + fa1coa,Iso-C14:0 CoA Isotetradecanoyl-CoA => CoA + H+ + 1,2-diisotetradecanoyl-sn-glycerol 3-phosphate (12-methyl-tridecanoyl, iso-C14) | cytosol | 2.3.1.51 | g.191.peg.808 | -
DASYNI14: isotetradecanoyl-phosphatidate cytidylyltransferase | CTP + H+ + 1,2-diisotetradecanoyl-sn-glycerol 3-phosphate (12-methyl-tridecanoyl, iso-C14) => CDP-1,2-diisotetradecanoylglycerol (12-methyl-tridecanoyl, iso-C14) + Diphosphate | cytosol | 2.7.7.41 | g.191.peg.308 or g.191.peg.404 | -
PGSAI14: isotetradecanoyl-CDPdiacylglycerolsn-glycerol-3-phosphate 3-phosphatidyltransferase | CDP-1,2-diisotetradecanoylglycerol (12-methyl-tridecanoyl, iso-C14) + Glycerol 3-phosphate => CMP + H+ + Phosphatidylglycerophosphate (12-methyltridecanoyl, iso-C14) | cytosol | 2.7.8.5 | g.191.peg.1579 or g.191.peg.162 | -
PGPPI14: isotetradecanoyl-Phosphatidylglycerophosphate phosphohydrolase | H2O + Phosphatidylglycerophosphate (12-methyltridecanoyl, iso-C14) => Phosphatidylglycerol (12-methyltridecanoyl, iso-C14) + phosphate | cytosol | 3.1.3.27 | g.191.peg.1595 | -
PSSAI14: isotetradecanoyl-CDPdiacylglycerol-serine O-phosphatidyltransferase | CDP-1,2-diisotetradecanoylglycerol (12-methyl-tridecanoyl, iso-C14) + L-serine => CMP + H+ + Phosphatidylserine (12-methyl-tridecanoyl, iso-C14) | cytosol | 2.7.8.8 | g.191.peg.804 | -
PSDI14: isotetradecanoyl-phosphatidylserine decarboxylase | H+ + Phosphatidylserine (12-methyl-tridecanoyl, iso-C14) => CO2 + Phosphatidylethanolamine (12-methyl-tridecanoyl, iso-C14) | cytosol | 4.1.1.65 | g.191.peg.1079 | -
G3PATI15: isopentadecanoyl-glycerol-3-phosphate O-acyltransferase | Glycerol 3-phosphate + H+ + fa3coa,Iso-C15:0 CoA Isopentadecanoyl-CoA => 1-isopentadecanoyl-sn-glycerol 3-phosphate (13-methyl-tetradecanoyl, iso-C15) + CoA | cytosol | 2.3.1.15 | (g.191.peg.701) and (g.191.peg.1781) | -
ACOAAGPATI15: isopentadecanoyl-1-acylglycerol-3-phosphate O-acyltransferase | 1-isopentadecanoyl-sn-glycerol 3-phosphate (13-methyl-tetradecanoyl, iso-C15) + fa3coa,Iso-C15:0 CoA Isopentadecanoyl-CoA => CoA + H+ + 1,2-diisopentadecanoyl-sn-glycerol 3-phosphate (13-methyl-tetradecanoyl, iso-C15) | cytosol | 2.3.1.51 | g.191.peg.808 | -
DASYNI15: isopentadecanoyl-phosphatidate cytidylyltransferase | CTP + H+ + 1,2-diisopentadecanoyl-sn-glycerol 3-phosphate (13-methyl-tetradecanoyl, iso-C15) => CDP-1,2-diisopentadecanoylglycerol (13-methyl-tetradecanoyl, iso-C15) + Diphosphate | cytosol | 2.7.7.41 | g.191.peg.404 or g.191.peg.308 | -
PGSAI15: isopentadecanoyl-CDPdiacylglycerolsn-glycerol-3-phosphate 3-phosphatidyltransferase | CDP-1,2-diisopentadecanoylglycerol (13-methyl-tetradecanoyl, iso-C15) + Glycerol 3-phosphate => CMP + H+ + Phosphatidylglycerophosphate (13-methyltetradecanoyl, iso-C15) | cytosol | 2.7.8.5 | g.191.peg.1579 or g.191.peg.162 | -
PGPPI15: isopentadecanoyl-Phosphatidylglycerophosphate phosphohydrolase | H2O + Phosphatidylglycerophosphate (13-methyltetradecanoyl, iso-C15) => Phosphatidylglycerol (13-methyltetradecanoyl, iso-C15) + phosphate | cytosol | 3.1.3.27 | g.191.peg.1595 | -
PSSAI15: isopentadecanoyl-CDPdiacylglycerol-serine O-phosphatidyltransferase | CDP-1,2-diisopentadecanoylglycerol (13-methyl-tetradecanoyl, iso-C15) + L-serine => CMP + H+ + Phosphatidylserine (13-methyl-tetradecanoyl, iso-C15) | cytosol | 2.7.8.8 | g.191.peg.804 | -
PSDI15: isopentadecanoyl-phosphatidylserine decarboxylase | H+ + Phosphatidylserine (13-methyl-tetradecanoyl, iso-C15) => CO2 + Phosphatidylethanolamine (13-methyl-tetradecanoyl, iso-C15) | cytosol | 4.1.1.65 | g.191.peg.1079 | -
G3PATI16: isohexadecanoyl-glycerol-3-phosphate O-acyltransferase | Glycerol 3-phosphate + H+ + fa6coa,Iso-C16:0 CoA Isohexadecanoyl-CoA => 1-isohexadecanoyl-sn-glycerol 3-phosphate (14-methyl-pentadecanoyl, iso-C16) + CoA | cytosol | 2.3.1.15 | (g.191.peg.1781) and (g.191.peg.701) | -
ACOAAGPATI16: isohexadecanoyl-1-acylglycerol-3-phosphate O-acyltransferase | 1-isohexadecanoyl-sn-glycerol 3-phosphate (14-methyl-pentadecanoyl, iso-C16) + fa6coa,Iso-C16:0 CoA Isohexadecanoyl-CoA => CoA + H+ + 1,2-diisohexadecanoyl-sn-glycerol 3-phosphate (14-methyl-pentadecanoyl, iso-C16) | cytosol | 2.3.1.51 | g.191.peg.808 | -
DASYNI16: isohexadecanoyl-phosphatidate cytidylyltransferase | CTP + H+ + 1,2-diisohexadecanoyl-sn-glycerol 3-phosphate (14-methyl-pentadecanoyl, iso-C16) => CDP-1,2-diisohexadecanoylglycerol (14-methyl-pentadecanoyl, iso-C16) + Diphosphate | cytosol | 2.7.7.41 | g.191.peg.308 or g.191.peg.404 | -
PGSAI16: isohexadecanoyl-CDPdiacylglycerolsn-glycerol-3-phosphate 3-phosphatidyltransferase | CDP-1,2-diisohexadecanoylglycerol (14-methyl-pentadecanoyl, iso-C16) + Glycerol 3-phosphate => CMP + H+ + Phosphatidylglycerophosphate (14-methylpentadecanoyl, iso-C16) | cytosol | 2.7.8.5 | g.191.peg.162 or g.191.peg.1579 | -
PGPPI16: isohexadecanoyl-Phosphatidylglycerophosphate phosphohydrolase | H2O + Phosphatidylglycerophosphate (14-methylpentadecanoyl, iso-C16) => Phosphatidylglycerol (14-methylpentadecanoyl, iso-C16) + phosphate | cytosol | 3.1.3.27 | g.191.peg.1595 | -
PSSAI16: isohexadecanoyl-CDPdiacylglycerol-serine O-phosphatidyltransferase | CDP-1,2-diisohexadecanoylglycerol (14-methyl-pentadecanoyl, iso-C16) + L-serine => CMP + H+ + Phosphatidylserine (14-methyl-pentadecanoyl, iso-C16) | cytosol | 2.7.8.8 | g.191.peg.804 | -
PSDI16: isohexadecanoyl-phosphatidylserine decarboxylase | H+ + Phosphatidylserine (14-methyl-pentadecanoyl, iso-C16) => CO2 + Phosphatidylethanolamine (14-methyl-pentadecanoyl, iso-C16) | cytosol | 4.1.1.65 | g.191.peg.1079 | -
G3PATI17: isoheptadecanoyl-glycerol-3-phosphate O-acyltransferase | Glycerol 3-phosphate + fa11coa, Iso-C17:0 CoA Isoheptadecanoyl-CoA => 1-isoheptadecanoyl-sn-glycerol 3-phosphate (15-methyl-hexadecanoyl, iso-C17) + CoA | cytosol | 2.3.1.15 | (g.191.peg.701) and (g.191.peg.1781) | -
ACOAAGPATI17: isoheptadecanoyl-1-acylglycerol-3-phosphate O-acyltransferase | 1-isoheptadecanoyl-sn-glycerol 3-phosphate (15-methyl-hexadecanoyl, iso-C17) + fa11coa, Iso-C17:0 CoA Isoheptadecanoyl-CoA => CoA + 1,2-diisoheptadecanoyl-sn-glycerol 3-phosphate (15-methyl-hexadecanoyl, iso-C17) | cytosol | 2.3.1.51 | g.191.peg.808 | -
DASYNI17: isoheptadecanoyl-phosphatidate cytidylyltransferase | CTP + H+ + 1,2-diisoheptadecanoyl-sn-glycerol 3-phosphate (15-methyl-hexadecanoyl, iso-C17) => CDP-1,2-diisoheptadecanoylglycerol (15-methyl-hexadecanoyl, iso-C17) + Diphosphate | cytosol | 2.7.7.41 | g.191.peg.404 or g.191.peg.308 | -
PGSAI17: isoheptadecanoyl-CDPdiacylglycerolsn-glycerol-3-phosphate 3-phosphatidyltransferase | CDP-1,2-diisoheptadecanoylglycerol (15-methyl-hexadecanoyl, iso-C17) + Glycerol 3-phosphate => CMP + H+ + Phosphatidylglycerophosphate (15-methyl-hexadecanoyl, iso-C17) | cytosol | 2.7.8.5 | g.191.peg.162 or g.191.peg.1579 | -
PGPPI17: isoheptadecanoyl-Phosphatidylglycerophosphate phosphohydrolase | H2O + Phosphatidylglycerophosphate (15-methyl-hexadecanoyl, iso-C17) => Phosphatidylglycerol (15-methyl-hexadecanoyl, iso-C17) + phosphate | cytosol | 3.1.3.27 | g.191.peg.1595 | -
PSSAI17: isoheptadecanoyl-CDPdiacylglycerol-serine O-phosphatidyltransferase | CDP-1,2-diisoheptadecanoylglycerol (15-methyl-hexadecanoyl, iso-C17) + L-serine => CMP + H+ + Phosphatidylserine (15-methyl-hexadecanoyl, iso-C17) | cytosol | 2.7.8.8 | g.191.peg.804 | -
PSDI17: isoheptadecanoyl-phosphatidylserine decarboxylase | H+ + Phosphatidylserine (15-methyl-hexadecanoyl, iso-C17) => CO2 + Phosphatidylethanolamine (15-methyl-hexadecanoyl, iso-C17) | cytosol | 4.1.1.65 | g.191.peg.1079 | -
G3PD1: Glycerol-3-Phosphate Dehydrogenase (NAD) | Glycerol 3-phosphate + NAD+ <=> Dihydroxyacetone phosphate + H+ + NADH | cytosol | 1.1.1.94 | ((g.191.peg.661)) or ((g.191.peg.661)) | -
G3PD2: glycerol-3-phosphate dehydrogenase (NADP) | Glycerol 3-phosphate + NADP+ => Dihydroxyacetone phosphate + H+ + NADPH | cytosol | 1.1.1.94 | ((g.191.peg.661)) or ((g.191.peg.661)) | -
G3PD8i: glycerol 3 phosphate dehydrogenase FAD irreversible | FAD + Glycerol 3-phosphate => Dihydroxyacetone phosphate + FADH2 | cytosol | - | g.191.peg.1478 | -
PSSA140: Phosphatidylserine syntase (n-C14:0) | CDP-1,2-ditetradecanoylglycerol + L-serine => CMP + H+ + phosphatidylserine (ditetradecanoyl, n-C14:0) | cytosol | 2.7.8.8 | g.191.peg.804 | -
PSD140: Phosphatidylserine decarboxylase (n-C14:0) | H+ + phosphatidylserine (ditetradecanoyl, n-C14:0) => CO2 + phosphatidylethanolamine (ditetradecanoyl, n-C14:0) | cytosol | 4.1.1.65 | g.191.peg.1079 | -
CHCOAL: 6-carboxyhexanoate-CoA ligase | ATP + CoA + Pimelate => AMP + Pimeloyl-CoA + Diphosphate | cytosol | 6.2.1.14 | - | -
DHAK: dihydroxyacetone kinase | ATP + glycerone => ADP + Dihydroxyacetone phosphate + H+ | cytosol | 2.7.1.29 | g.191.peg.482 or g.191.peg.372 | -
GPDDA1: Glycerophosphodiester Phosphodiesterase (Glycerophosphocholine) | sn-Glycero-3-phosphocholine + H2O => Choline + Glycerol 3-phosphate + H+ | cytosol | 3.1.4.2, 3.1.4.46 | ((g.191.peg.1029 or g.191.peg.1658)) or ((g.191.peg.1209)) | -
GPDDA2: Glycerophosphodiester phosphodiesterase (Glycerophosphoethanolamine) | sn-Glycero-3-phosphoethanolamine + H2O => Ethanolamine + Glycerol 3-phosphate + H+ | cytosol | 3.1.4.46 | ((g.191.peg.1029 or g.191.peg.1658)) or ((g.191.peg.1209)) | -
GPDDA4: Glycerophosphodiester phosphodiesterase (Glycerophosphoglycerol) | Glycerophosphoglycerol + H2O => Glycerol 3-phosphate + Glycerol + H+ | cytosol | 3.1.4.46 | ((g.191.peg.1029 or g.191.peg.1658)) or ((g.191.peg.1209)) | -
PETHCT: Phosphoethanolamine Cytidyltransferase | CTP + O-phosphonatoethanaminium(1-) + H+ => CDP-ethanolamine(1-) + Diphosphate | cytosol | 2.7.7.14 | g.191.peg.491 | -